AGORA2 Escherichia coli KTE126: Glycine, serine, alanine, and threonine metabolism
Organism: Escherichia coli KTE126
24 reactions and 44 genes.

1. O3-Acetyl-L-serine acetate-lyase (adding 3,4-dihydroxypyridin-1-yl)
   3,4-Dihydroxypyridine + O-Acetyl-L-serine <-> 3-(3,4-Dihydroxypyridin-1-yl)-L-alanine + Acetate + 2 proton  (cytosol)
   Genes: A1YC_RS18350 or WP_000066002.1

2. aspartate kinase, irreversible
   L-aspartate + ATP -> 4-Phospho-L-aspartate + ADP  (cytosol)
   Genes: 1182713.3.426.peg or 1182713.3.4730.peg or 1182713.3.4829.peg

3. aspartate-semialdehyde dehydrogenase, EC 1.2.1.11
   L-Aspartate 4-semialdehyde + Nicotinamide adenine dinucleotide phosphate + hydrogenphosphate <-> 4-Phospho-L-aspartate + proton + Nicotinamide adenine dinucleotide phosphate - reduced  (cytosol)
   Genes: 1182713.3.3638_2.peg or 1182713.3.4044_2.peg

4. Choline sulfate sulfohydrolase, EC 3.1.6.6
   Choline sulfate + Water -> Choline + proton + sulfate  (cytosol)
   Genes: A1YC_RS02835

5. choline dehydrogenase, EC 1.1.1.-, 1.1.1.1
   Choline + Nicotinamide adenine dinucleotide -> betaine aldehyde + proton + Nicotinamide adenine dinucleotide - reduced  (cytosol)
   Genes: (A1YC_RS15975 or WP_001159131.1) or (A1YC_RS03290 or A1YC_RS15885 or WP_001519241.1 or A1YC_RS14465 or A1YC_RS11195 or A1YC_RS10335 or WP_001058802.1 or WP_001552574.1 or A1YC_RS21930)

6. betaine-aldehyde dehydrogenase, EC 1.2.1.8
   betaine aldehyde + Water + Nicotinamide adenine dinucleotide -> glycine betaine + 2 proton + Nicotinamide adenine dinucleotide - reduced  (cytosol)
   Genes: A1YC_RS15970

7. betaine-aldehyde dehydrogenase, EC 1.2.1.8
   betaine aldehyde + Water + Nicotinamide adenine dinucleotide phosphate -> glycine betaine + 2 proton + Nicotinamide adenine dinucleotide phosphate - reduced  (cytosol)
   Genes: A1YC_RS15970

8. homoserine dehydrogenase (NADH), EC 1.1.1.3
   L-homoserine + Nicotinamide adenine dinucleotide <-> L-Aspartate 4-semialdehyde + proton + Nicotinamide adenine dinucleotide - reduced  (cytosol)
   Genes: 1182713.3.426_1.peg or 1182713.3.4730_1.peg

9. homoserine dehydrogenase (NADPH), EC 1.1.1.3
   L-homoserine + Nicotinamide adenine dinucleotide phosphate <-> L-Aspartate 4-semialdehyde + proton + Nicotinamide adenine dinucleotide phosphate - reduced  (cytosol)
   Genes: 1182713.3.426.peg or 1182713.3.4730.peg

10. homoserine kinase, EC 2.7.1.39
   ATP + L-homoserine -> ADP + proton + O-phosphonato-L-homoserine(2-)  (cytosol)
   Genes: 1182713.3.427_6.peg

11. Threonine Synthase, EC 4.2.3.1
   Water + O-phosphonato-L-homoserine(2-) -> hydrogenphosphate + L-threonine  (cytosol)
   Genes: 1182713.3.428.peg

12. Threonine aldolase
   L-threonine -> Acetaldehyde + Glycine  (cytosol)
   Genes: 1182713.3.2034.peg

13. glycine-cleavage complex, EC 1.4.4.2
   Glycine + proton + Lipoylprotein -> S-Aminomethyldihydrolipoylprotein + Carbon dioxide  (cytosol)
   Genes: A1YC_RS17970

14. glycine cleavage complex, EC 2.1.2.10
   S-Aminomethyldihydrolipoylprotein + 5,6,7,8-Tetrahydrofolate -> Dihydrolipolprotein + 5,10-Methylenetetrahydrofolate + Ammonium  (cytosol)
   Genes: (A1YC_RS17980 and A1YC_RS17975) or (WP_001028626.1 or A1YC_RS05315)

15. glycine-cleavage complex, EC 1.8.1.4
   Dihydrolipolprotein + Nicotinamide adenine dinucleotide -> proton + Lipoylprotein + Nicotinamide adenine dinucleotide - reduced  (cytosol)
   Genes: A1YC_RS20690 or (A1YC_RS17975 and A1YC_RS17970) or (A1YC_RS17975 and unknown genes

16. Glycine Hydroxymethyltransferase, Reversible, EC 2.1.2.1
   L-serine + 5,6,7,8-Tetrahydrofolate <-> Glycine + Water + 5,10-Methylenetetrahydrofolate  (cytosol)
   Genes: 1182713.3.3836.peg

17. glycine C-acetyltransferase, EC 2.3.1.29
   Acetyl-CoA + Glycine <-> L-2-amino-3-oxobutanoic acid + Coenzyme A  (cytosol)
   Genes: 1182713.3.4239_4.peg or 1182713.3.954_5.peg

18. L-threonine dehydrogenase, EC 1.1.1.103
   Nicotinamide adenine dinucleotide + L-threonine -> L-2-amino-3-oxobutanoic acid + proton + Nicotinamide adenine dinucleotide - reduced  (cytosol)
   Genes: 1182713.3.4238.peg

19. L-Threonine Deaminase, EC 4.3.1.19
   L-threonine -> 2-Oxobutanoate + Ammonium  (cytosol)
   Genes: 1182713.3.4545_3.peg or 1182713.3.802_2.peg

20. O-carbamoyl-L-serine ammonia-lyase (decarboxylating; pyruvate-forming)
   Water + proton + O-Carbamoyl-L-serine <-> Carbon dioxide + 2 Ammonium + Pyruvate  (cytosol)
   Genes: WP_000626404.1

21. 3-Phospho-D-glycerateNAD+ 2-oxidoreductase, EC 1.1.1.95
   3-Phospho-D-glycerate + Nicotinamide adenine dinucleotide <-> 3-phosphonatooxypyruvate(3-) + proton + Nicotinamide adenine dinucleotide - reduced  (cytosol)
   Genes: 1182713.3.1140.peg or 1182713.3.2251.peg

22. Phosphoserine Transaminase, EC 2.6.1.52
   3-phosphonatooxypyruvate(3-) + L-glutamate -> 2-Oxoglutarate + O-Phospho-L-serine  (cytosol)
   Genes: 1182713.3.2080_2.peg

23. Phosphoserine Phosphatase (L-Serine), EC 3.1.3.3
   Water + O-Phospho-L-serine -> hydrogenphosphate + L-serine  (cytosol)
   Genes: 1182713.3.407_4.peg

24. d_Serine deaminase, EC 4.3.1.18
   D-serine -> Ammonium + Pyruvate  (cytosol)
   Genes: WP_001553242.1 or A1YC_RS05870